Path2Models BMID000000142746: Polyketide sugar unit biosynthesis
Organism: Pseudomonas aeruginosa DK2
4 reactions and 5 genes.
The model assigns no subsystems; reactions are grouped by the KEGG pathway of their KEGG reaction, so a group may be only a fragment of its pathway. Arrows are two-way because the pipeline did not curate directions.

1. dTDP-6-deoxy-L-talose:NADP+ 4-oxidoreductase, EC 1.1.1.133, 1.1.1.134
   H(+) + dTDP-4-dehydro-6-deoxy-L-mannose(2-) + NADPH <=> NADP(+) + dTDP-6-deoxy-beta-L-mannose  (intracellular)
   Genes: PADK2_03980 or PADK2_27315

2. dTDP-4-dehydro-6-deoxy-D-glucose 3,5-epimerase, EC 5.1.3.13
   dTDP-4-dehydro-6-deoxy-L-mannose(2-) <=> dTDP-4-dehydro-6-deoxy-alpha-D-glucose  (intracellular)
   Genes: PADK2_27325

3. dTDPglucose 4,6-hydro-lyase, EC 4.2.1.46
   H2O + dTDP-4-dehydro-6-deoxy-alpha-D-glucose <=> dTDP-alpha-D-glucose  (intracellular)
   Genes: PADK2_27310

4. dTTP:alpha-D-glucose-1-phosphate thymidylyltransferase, EC 2.7.7.24, 2.7.7.33
   H(+) + diphosphate(3-) + dTDP-alpha-D-glucose <=> H(+) + dTTP(3-) + alpha-D-glucose 1-phosphate(2-)  (intracellular)
   Genes: PADK2_27320

Genes: PADK2_03980, PADK2_27315, PADK2_27325, PADK2_27310, PADK2_27320